Model Exported from COBRA Toolbox (hongzhonglu/yeast_GEM_multi_omics_analysis): Lysine metabolism
Organism: Saccharomyces cerevisiae S288C
8 reactions and 13 genes.

1. 2-aminoadipate transaminase
   2-oxoadipic acid + L-glutamate ⇌ 2-oxoglutarate + L-2-aminoadipate  (cytoplasm)
   Genes: YER152C or ARO8 [YGL202W] or BNA3 [YJL060W]

2. L-aminoadipate-semialdehyde dehydrogenase (NADPH)
   ATP + H+ + L-2-aminoadipate + NADPH → AMP + diphosphate + L-allysine + NADP(+)  (cytoplasm)
   Genes: LYS2 [YBR115C] and LYS5 [YGL154C]

3. saccharopine dehydrogenase (NADP, L-glutamate forming)
   H+ + L-allysine + L-glutamate + NADPH → H2O + L-saccharopine + NADP(+)  (cytoplasm)
   Genes: LYS9 [YNR050C]

4. saccharopine dehydrogenase (NAD, L-lysine forming)
   H2O + L-saccharopine + NAD → 2-oxoglutarate + H+ + L-lysine + NADH  (cytoplasm)
   Genes: LYS1 [YIR034C]

5. 2-methylcitrate dehydratase
   homocitrate ⇌ but-1-ene-1,2,4-tricarboxylic acid + H2O  (cytoplasm)
   Genes: LYS4 [YDR234W]
   Note: MetaNetX ID curated (PR #220)

6. homoacontinate hydratase
   but-1-ene-1,2,4-tricarboxylic acid + H2O ⇌ homoisocitrate  (cytoplasm)
   Genes: ACO2 [YJL200C] or LYS4 [YDR234W]

7. homoisocitrate dehydrogenase
   homoisocitrate + NAD → 2-oxoadipic acid + CO2 + NADH  (cytoplasm)
   Genes: LYS12 [YIL094C]
   Note: model.S(606,430) curated (PR #222)

8. S-Adenosyl-L-methionine:histone-L-lysine N6-methyltransferase
   S-adenosyl-L-methionine + L-lysine-[histone] ⇌ H+ + S-adenosyl-L-homocysteine + N6-methyl-L-lysine-[histone]  (cytoplasm)
   Genes: SET1 [YHR119W] or DOT1 [YDR440W] or SET2 [YJL168C]
   Note: added after new annotation (PR #142)

Genes: YER152C, ARO8, BNA3, LYS4, ACO2, LYS12, LYS2, LYS5, LYS1, LYS9, SET1, DOT1, SET2